One subsystem of The Consensus Genome-Scale Metabolic Model of Yeast (hongzhonglu/digital_cell_course), a genome-scale metabolic model of Saccharomyces cerevisiae S288C: 56 reactions and 3 genes.

reaction | equation | compartment | EC | gene rule | PMID
acetyl-CoA C-acetyltransferase | 2 acetyl-CoA ⇌ acetoacetyl-CoA + CoA | cytoplasm | 2.3.1.9 | ERG10 | -
acetyl-CoA C-acetyltransferase | 2 acetyl-CoA ⇌ acetoacetyl-CoA + CoA | mitochondrion | 2.3.1.9 | ERG10 | -
2-enoyl-CoA hydratase (3-hydroxydecanoyl-CoA) | H2O + trans-dec-2-enoyl-CoA → (R)-3-hydroxydecanoyl-CoA | peroxisome | 1.1.1.n12, 4.2.1.119 | FOX2 | 12697341
3-hydroxyacyl-CoA dehydrogenase (3-oxodecanoyl-CoA) | (R)-3-hydroxydecanoyl-CoA + NAD → 3-oxodecanoyl-CoA + H+ + NADH | peroxisome | 1.1.1.n12, 4.2.1.119 | FOX2 | 12697341
acetyl-CoA C-acyltransferase (octanoyl-CoA) | 3-oxodecanoyl-CoA + CoA → acetyl-CoA + octanoyl-CoA | peroxisome | 2.3.1.16 | POT1 | -
2-enoyl-CoA hydratase (3-hydroxydodecanoyl-CoA) | H2O + trans-dodec-2-enoyl-CoA → (R)-3-hydroxylauroyl-CoA | peroxisome | 1.1.1.n12, 4.2.1.119 | FOX2 | 12697341
3-hydroxyacyl-CoA dehydrogenase (3-oxododecanoyl-CoA) | (R)-3-hydroxylauroyl-CoA + NAD → 3-oxolauroyl-CoA + H+ + NADH | peroxisome | 1.1.1.n12, 4.2.1.119 | FOX2 | 12697341
acetyl-CoA C-acyltransferase (decanoyl-CoA) | 3-oxolauroyl-CoA + CoA → acetyl-CoA + decanoyl-CoA | peroxisome | 2.3.1.16 | POT1 | -
2-enoyl-CoA hydratase (3-hydroxytetradecanoyl-CoA) | H2O + trans-tetradec-2-enoyl-CoA → (S)-3-hydroxytetradecanoyl-CoA | peroxisome | 1.1.1.n12, 4.2.1.119 | FOX2 | 12697341
3-hydroxyacyl-CoA dehydrogenase (3-oxotetradecanoyl-CoA) | (S)-3-hydroxytetradecanoyl-CoA + NAD → 3-oxotetradecanoyl-CoA + H+ + NADH | peroxisome | 1.1.1.n12, 4.2.1.119 | FOX2 | -
acetyl-CoA C-acyltransferase (lauroyl-CoA) | 3-oxotetradecanoyl-CoA + CoA → acetyl-CoA + lauroyl-CoA | peroxisome | 2.3.1.16 | POT1 | -
2-enoyl-CoA hydratase (3-hydroxyhexadecanoyl-CoA) | H2O + hexadec-2-enoyl-CoA → (S)-3-hydroxypalmitoyl-CoA | peroxisome | 1.1.1.n12, 4.2.1.119 | FOX2 | 12697341
3-hydroxyacyl-CoA dehydrogenase (3-oxohexadecanoyl-CoA) | (S)-3-hydroxypalmitoyl-CoA + NAD → 3-oxopalmitoyl-CoA + H+ + NADH | peroxisome | 1.1.1.n12, 4.2.1.119 | FOX2 | 12697341
acetyl-CoA C-acyltransferase (myristoyl-CoA) | 3-oxopalmitoyl-CoA + CoA → acetyl-CoA + myristoyl-CoA | peroxisome | 2.3.1.16 | POT1 | -
2-enoyl-CoA hydratase (3-hydroxyoctadecanoyl-CoA) | H2O + trans-octadec-2-enoyl-CoA → 3-hydroxyoctadecanoyl-CoA | peroxisome | 1.1.1.n12, 4.2.1.119 | FOX2 | 12697341
3-hydroxyacyl-CoA dehydrogenase (3-oxooctadecanoyl-CoA) | 3-hydroxyoctadecanoyl-CoA + NAD → 3-oxooctadecanoyl-CoA + H+ + NADH | peroxisome | 1.1.1.n12, 4.2.1.119 | FOX2 | 12697341
acetyl-CoA C-acyltransferase (palmitoyl-CoA) | 3-oxooctadecanoyl-CoA + CoA → acetyl-CoA + palmitoyl-CoA | peroxisome | 2.3.1.16 | POT1 | -
2-enoyl-CoA hydratase (3-hydroxyhexacosanoyl-CoA) | H2O + trans-hexacos-2-enoyl-CoA → (S)-3-hydroxyhexacosanoyl-CoA | peroxisome | 1.1.1.n12, 4.2.1.119 | FOX2 | 12697341
3-hydroxyacyl-CoA dehydrogenase (3-oxohexacosanoyl-CoA) | (S)-3-hydroxyhexacosanoyl-CoA + NAD → 3-oxohexacosanoyl-CoA + H+ + NADH | peroxisome | 1.1.1.n12, 4.2.1.119 | FOX2 | 12697341
acetyl-CoA C-acyltransferase (tetracosanoyl-CoA) | 3-oxohexacosanoyl-CoA + CoA → acetyl-CoA + tetracosanoyl-CoA | peroxisome | 2.3.1.16 | POT1 | -
2-enoyl-CoA hydratase (3-hydroxybutanoyl-CoA) | H2O + but-2-enoyl-CoA → 4 H+ + (R)-3-hydroxybutanoyl-CoA | peroxisome | 1.1.1.n12, 4.2.1.119 | FOX2 | 12697341
3-hydroxyacyl-CoA dehydrogenase (3-oxobutanoyl-CoA) | NAD + (R)-3-hydroxybutanoyl-CoA → H+ + NADH + acetoacetyl-CoA | peroxisome | 1.1.1.n12, 4.2.1.119 | FOX2 | 12697341
acetyl-CoA C-acyltransferase (acetyl-CoA) | CoA + acetoacetyl-CoA → 2 acetyl-CoA | peroxisome | 2.3.1.16 | POT1 | 12697341
2-enoyl-CoA hydratase (3-hydroxyhexanoyl-CoA) | H2O + trans-hex-2-enoyl-CoA → (R)-3-hydroxyhexanoyl-CoA | peroxisome | 1.1.1.n12, 4.2.1.119 | FOX2 | 12697341
3-hydroxyacyl-CoA dehydrogenase (3-oxohexanoyl-CoA) | NAD + (R)-3-hydroxyhexanoyl-CoA → H+ + NADH + 3-oxohexanoyl-CoA | peroxisome | 1.1.1.n12, 4.2.1.119 | FOX2 | 12697341
acetyl-CoA C-acyltransferase (butanoyl-CoA) | CoA + 3-oxohexanoyl-CoA → acetyl-CoA + butanoyl-CoA | peroxisome | 2.3.1.16 | POT1 | 12697341
2-enoyl-CoA hydratase (3-hydroxyoctanoyl-CoA) | 4 H+ + H2O + trans-oct-2-enoyl-CoA → (R)-3-hydroxyoctanoyl-CoA | peroxisome | 1.1.1.n12, 4.2.1.119 | FOX2 | 12697341
3-hydroxyacyl-CoA dehydrogenase (3-oxooctanoyl-CoA) | NAD + (R)-3-hydroxyoctanoyl-CoA → H+ + NADH + 3-oxooctanoyl-CoA | peroxisome | 1.1.1.n12, 4.2.1.119 | FOX2 | 12697341
acetyl-CoA C-acyltransferase (hexanoyl-CoA) | CoA + 3-oxooctanoyl-CoA → acetyl-CoA + hexanoyl-CoA | peroxisome | 2.3.1.16 | POT1 | 12697341
2-enoyl-CoA hydratase (3-hydroxyicosanoyl-CoA) | H2O + trans-icos-2-enoyl-CoA → (R)-3-hydroxyicosanoyl-CoA | peroxisome | 1.1.1.n12, 4.2.1.119 | FOX2 | 12697341
3-hydroxyacyl-CoA dehydrogenase (3-oxoicosanoyl-CoA) | NAD + (R)-3-hydroxyicosanoyl-CoA → H+ + NADH + 3-oxoicosanoyl-CoA | peroxisome | 1.1.1.n12, 4.2.1.119 | FOX2 | 12697341
acetyl-CoA C-acyltransferase (stearoyl-CoA) | CoA + 3-oxoicosanoyl-CoA → acetyl-CoA + stearoyl-CoA | peroxisome | 2.3.1.16 | POT1 | 12697341
2-enoyl-CoA hydratase (3-hydroxydocosanoyl-CoA) | H2O + trans-docos-2-enoyl-CoA → (R)-3-hydroxydocosanoyl-CoA | peroxisome | 1.1.1.n12, 4.2.1.119 | FOX2 | 12697341
3-hydroxyacyl-CoA dehydrogenase (3-oxodocosanoyl-CoA) | NAD + (R)-3-hydroxydocosanoyl-CoA → H+ + NADH + 3-oxodocosanoyl-CoA | peroxisome | 1.1.1.n12, 4.2.1.119 | FOX2 | 12697341
acetyl-CoA C-acyltransferase (icosanoyl-CoA) | CoA + 3-oxodocosanoyl-CoA → acetyl-CoA + icosanoyl-CoA | peroxisome | 2.3.1.16 | POT1 | 12697341
2-enoyl-CoA hydratase (3-hydroxytetracosanoyl-CoA) | H2O + trans-tetracos-2-enoyl-CoA → (R)-3-hydroxytetracosanoyl-CoA | peroxisome | 1.1.1.n12, 4.2.1.119 | FOX2 | 12697341
3-hydroxyacyl-CoA dehydrogenase (3-oxotetracosanoyl-CoA) | NAD + (R)-3-hydroxytetracosanoyl-CoA → H+ + NADH + 3-oxotetracosanoyl-CoA | peroxisome | 1.1.1.n12, 4.2.1.119 | FOX2 | 12697341
acetyl-CoA C-acyltransferase (docosanoyl-CoA) | CoA + 3-oxotetracosanoyl-CoA → acetyl-CoA + docosanoyl-CoA | peroxisome | 2.3.1.16 | POT1 | 12697341
2-enoyl-CoA hydratase (3-hydroxy-cis-hexadec-9-enoyl-CoA) | H2O + trans-2,cis-9-hexadecadienoyl-CoA → (R)-3-hydroxy-cis-hexadec-9-enoyl-CoA | peroxisome | 1.1.1.n12, 4.2.1.119 | FOX2 | 12697341
3-hydroxyacyl-CoA dehydrogenase (3-oxo-cis-hexadec-9-enoyl-CoA) | NAD + (R)-3-hydroxy-cis-hexadec-9-enoyl-CoA → H+ + NADH + 3-oxo-cis-hexadec-9-enoyl-CoA | peroxisome | 1.1.1.n12, 4.2.1.119 | FOX2 | 12697341
acetyl-CoA C-acyltransferase (cis-tetradec-7-enoyl-CoA) | CoA + 3-oxo-cis-hexadec-9-enoyl-CoA → acetyl-CoA + cis-tetradec-7-enoyl-CoA | peroxisome | 2.3.1.16 | POT1 | 12697341
2-enoyl-CoA hydratase (3-hydroxy-cis-tetradec-7-enoyl-CoA) | H2O + trans-2,cis-7-tetradecadienoyl-CoA → (R)-3-hydroxy-cis-tetradec-7-enoyl-CoA | peroxisome | 1.1.1.n12, 4.2.1.119 | FOX2 | 12697341
3-hydroxyacyl-CoA dehydrogenase (3-oxo-cis-tetradec-7-enoyl-CoA) | NAD + (R)-3-hydroxy-cis-tetradec-7-enoyl-CoA → H+ + NADH + 3-oxo-cis-tetradec-7-enoyl-CoA | peroxisome | 1.1.1.n12, 4.2.1.119 | FOX2 | 12697341
acetyl-CoA C-acyltransferase (cis-dodec-5-enoyl-CoA) | CoA + 3-oxo-cis-tetradec-7-enoyl-CoA → acetyl-CoA + cis-dodec-5-enoyl-CoA | peroxisome | 2.3.1.16 | POT1 | 12697341
2-enoyl-CoA hydratase (3-hydroxy-cis-dodec-5-enoyl-CoA) | H2O + trans-2,cis-5-dodecadienoyl-CoA → (R)-3-hydroxy-cis-dodec-5-enoyl-CoA | peroxisome | 1.1.1.n12, 4.2.1.119 | FOX2 | 12697341
3-hydroxyacyl-CoA dehydrogenase (3-oxo-cis-dodec-5-enoyl-CoA) | NAD + (R)-3-hydroxy-cis-dodec-5-enoyl-CoA → H+ + NADH + 3-oxo-cis-dodec-5-enoyl-CoA | peroxisome | 1.1.1.n12, 4.2.1.119 | FOX2 | 12697341
acetyl-CoA C-acyltransferase (cis-dec-3-enoyl-CoA) | CoA + 3-oxo-cis-dodec-5-enoyl-CoA → acetyl-CoA + cis-dec-3-enoyl-CoA | peroxisome | 2.3.1.16 | POT1 | 12697341
2-enoyl-CoA hydratase (3-hydroxy-cis-octadec-9-enoyl-CoA) | 4 H+ + H2O + trans-2,cis-9-octadecadienoyl-CoA → (R)-3-hydroxy-cis-octadec-9-enoyl-CoA | peroxisome | 1.1.1.n12, 4.2.1.119 | FOX2 | 12697341
3-hydroxyacyl-CoA dehydrogenase (3-oxo-cis-octadec-9-enoyl-CoA) | NAD + (R)-3-hydroxy-cis-octadec-9-enoyl-CoA → H+ + NADH + 3-oxo-cis-octadec-9-enoyl-CoA | peroxisome | 1.1.1.n12, 4.2.1.119 | FOX2 | 12697341
acetyl-CoA C-acyltransferase (cis-hexadec-7-enoyl-CoA) | CoA + 3-oxo-cis-octadec-9-enoyl-CoA → acetyl-CoA + cis-hexadec-7-enoyl-CoA | peroxisome | 2.3.1.16 | POT1 | 12697341
2-enoyl-CoA hydratase (3-hydroxy-cis-hexadec-7-enoyl-CoA) | H2O + trans-2,cis-7-hexadecadienoyl-CoA → (R)-3-hydroxy-cis-hexadec-7-enoyl-CoA | peroxisome | 1.1.1.n12, 4.2.1.119 | FOX2 | 12697341
3-hydroxyacyl-CoA dehydrogenase (3-oxo-cis-hexadec-7-enoyl-CoA) | NAD + (R)-3-hydroxy-cis-hexadec-7-enoyl-CoA → H+ + NADH + 3-oxo-cis-hexadec-7-enoyl-CoA | peroxisome | 1.1.1.n12, 4.2.1.119 | FOX2 | 12697341
acetyl-CoA C-acyltransferase (cis-tetradec-5-enoyl-CoA) | CoA + 3-oxo-cis-hexadec-7-enoyl-CoA → acetyl-CoA + cis-tetradec-5-enoyl-CoA | peroxisome | 2.3.1.16 | POT1 | 12697341
2-enoyl-CoA hydratase (3-hydroxy-cis-tetradec-5-enoyl-CoA) | H2O + trans-2,cis-5-tetradecadienoyl-CoA → (R)-3-hydroxy-cis-tetradec-5-enoyl-CoA | peroxisome | 1.1.1.n12, 4.2.1.119 | FOX2 | 12697341
3-hydroxyacyl-CoA dehydrogenase (3-oxo-cis-tetradec-5-enoyl-CoA) | NAD + (R)-3-hydroxy-cis-tetradec-5-enoyl-CoA → H+ + NADH + 3-oxo-cis-tetradec-5-enoyl-CoA | peroxisome | 1.1.1.n12, 4.2.1.119 | FOX2 | 12697341
acetyl-CoA C-acyltransferase (cis-dodec-3-enoyl-CoA) | CoA + 3-oxo-cis-tetradec-5-enoyl-CoA → acetyl-CoA + cis-dodec-3-enoyl-CoA | peroxisome | 2.3.1.16 | POT1 | 12697341

Subsystem: Fatty acid degradation